One subsystem of iHN637 (SBRG/bigg_models_data), a genome-scale metabolic model of an organism or community that the file does not name: 3 reactions and 4 genes.

1. 4-amino-4-deoxychorismate synthase, EC 2.6.1.85
   chorismate + L-Glutamine → 4-amino-4-deoxychorismate + L-Glutamate  (cytosol)
   Genes: CLJU_c36020 and CLJU_c36010

2. 4-aminobenzoate synthase, EC 4.1.3.38
   4-amino-4-deoxychorismate → 4-Aminobenzoate + H+ + Pyruvate  (cytosol)
   Genes: CLJU_c36000

3. Tetrahydrofolate:L-glutamate gamma-ligase (ADP-forming), EC 6.3.2.17
   ATP + L-Glutamate + 5,6,7,8-Tetrahydrofolate ⇌ ADP + H+ + Phosphate + Tetrahydrofolyl-[Glu](2)  (cytosol)
   Genes: CLJU_c34680

Subsystem: Folate biosynthesis